Published model iJN746: Butanoate metabolism
Organism: Pseudomonas putida KT2440
3 reactions and 2 genes.
The model file names no subsystems; reactions are grouped by the subsystem or pathway that their identifiers have in BiGG, VMH, KEGG or MetaCyc, so a group may be only a fragment of its pathway.

1. (R)-3-Hydroxybutanoate:NAD+ oxidoreductase (BDH), EC 1.1.1.30
   (R)-3-Hydroxybutanoate + NAD+ <-> Acetoacetate + H+ + NADH  (cytosol)
   Genes: PP_3073

2. HCO3 equilibration reaction (HCO3E), EC 4.2.1.1
   CO2 + H2O <-> H+ + Bicarbonate  (cytosol)

3. succinate-semialdehyde dehydrogenase (NADP) reversible (SSALyr)
   H2O + NADP+ + Succinic semialdehyde <-> 2 H+ + NADPH + Succinate  (cytosol)
   Genes: PP_0213